Xenobiotic tolerance in an organism or community that the file does not name
Subsystem of SRR9206461.asm1 (Gibbons-Lab/2021_microbiome_course_data), a genome-scale metabolic model of an organism or community that the file does not name. It holds 11 reactions and 3 genes.
The model file names no subsystems; reactions are grouped by the subsystem or pathway that their identifiers have in BiGG, VMH, KEGG or MetaCyc, so a group may be only a fragment of its pathway.

reaction | equation | compartment | EC | gene rule | PMID
TNT nitroreductase 4 Hydroxylamino 2 6 dinitrotoluene | H+ + 2 NADPH + 2 4 6 Trinitrotoluene → 4 Hydroxylamino 2 6 dinitrotoluene + H2O + 2 NADP+ | cytosol | - | k141_35_116 | -
2 4 6 dinitrotoluene meisenheimer dihydrideTNT derived hydroxylamines condensation | 4 Hydroxylamino 2 6 dinitrotoluene + 2 4 6 trinitrotoluene Meisenheimer dihydride complex → N N bis 3 5 dinitrotolyl amine + H2O + Nitrite | cytosol | - | none (spontaneous) | -
N N bis 3 5 dinitrotolyl  amine extrusion pump | N N bis 3 5 dinitrotolyl amine [cytosol] + H+ [periplasm] → N N bis 3 5 dinitrotolyl amine [extracellular space] + H+ [cytosol] | several | - | k141_37_71 and k141_40_47 | -
TNT nitroreductase 4 Hydroxylamino 2 6 dinitrotoluene | H+ + 2 NADH + 2 4 6 Trinitrotoluene → 4 Hydroxylamino 2 6 dinitrotoluene + H2O + 2 NAD+ | cytosol | - | k141_35_116 | -
TNT nitroreductase 2 Hydroxylamino 4 6 dinitrotoluene | H+ + 2 NADPH + 2 4 6 Trinitrotoluene → 2 Hydroxylamino 4 6 dinitrotoluene + H2O + 2 NADP+ | cytosol | - | k141_35_116 | -
2 4 6 dinitrotoluene meisenheimer dihydrideTNT derived hydroxylamines condensation | 2 Hydroxylamino 4 6 dinitrotoluene + 2 4 6 trinitrotoluene Meisenheimer dihydride complex → N 2 methyl 3 5 dinitrophenyl 4 methyl 3 5 dinitroaniline + H2O + Nitrite | cytosol | - | none (spontaneous) | -
N  2 methyl 3 5 dinitrophenyl  4 methyl 3 5 dinitroaniline extrusion pump | N 2 methyl 3 5 dinitrophenyl 4 methyl 3 5 dinitroaniline [cytosol] + H+ [periplasm] → N 2 methyl 3 5 dinitrophenyl 4 methyl 3 5 dinitroaniline [extracellular space] + H+ [cytosol] | several | - | k141_37_71 and k141_40_47 | -
TNT nitroreductase 2 Hydroxylamino 4 6 dinitrotoluene | H+ + 2 NADH + 2 4 6 Trinitrotoluene → 2 Hydroxylamino 4 6 dinitrotoluene + H2O + 2 NAD+ | cytosol | - | k141_35_116 | -
TNT nitroreductase Meisenheimer monohydride complex forming | H+ + NADPH + 2 2 4 6 Trinitrotoluene → NADP+ + 2 2 4 6 Trinitrotoluene Meisenheimer monohydride complex | cytosol | - | - | -
TNT nitroreductase Meisenheimer dihydride complex forming | H+ + NADPH + 2 2 4 6 Trinitrotoluene Meisenheimer monohydride complex → NADP+ + 2 2 4 6 trinitrotoluene Meisenheimer dihydride complex | cytosol | - | - | -
2 4 6 trinitrotoluene extrusion pump | H+ [periplasm] + 2 4 6 Trinitrotoluene [cytosol] → H+ [cytosol] + 2 4 6 Trinitrotoluene [extracellular space] | several | - | k141_37_71 and k141_40_47 | -